output_orthofinder_from_ec042 (PaulineGHG/aucomana): pyrimidine deoxyribonucleotides de novo biosynthesis IV
Organism: an organism or community that the file does not name
3 reactions and 6 genes.

- CDP + a reduced thioredoxin -> dCDP + an oxidized thioredoxin + H2O in the cytosol. ribonucleoside-diphosphate reductase 1, encoded by (ECIAI1_2312) or (ECIAI1_2772) or (ECIAI1_2313) or (ECIAI1_2771).
- a 5,10-methylenetetrahydrofolate + dUMP -> dTMP + a 7,8-dihydrofolate in the cytosol. thymidylate synthase, encoded by ECIAI1_2935.
- ATP + dTMP -> ADP + dTDP in the cytosol. Thymidylate kinase, encoded by ECIAI1_1133.

Genes: ECIAI1_2312, ECIAI1_2772, ECIAI1_2313, ECIAI1_2771, ECIAI1_1133, ECIAI1_2935